Atrazine degradation in Lacticaseibacillus rhamnosus
Subsystem of Lactobacillus rhamnosus strain ASCC 3018 (Tjmoutinho/Lactobacillus), a genome-scale metabolic model of Lacticaseibacillus rhamnosus. It holds 4 reactions and 2 genes.
The model file names no subsystems; reactions are grouped by the subsystem or pathway that their identifiers have in BiGG, VMH, KEGG or MetaCyc, so a group may be only a fragment of its pathway.

1. rxn04779 (rxn04779_c), EC 3.5.4.-
   H2O + H+ + Cyromazine <-> NH3 + N-Cyclopropylammeline  (cytosol)
   Genes: 47715_._208_._peg_._2088

2. rxn04780 (rxn04780_c), EC 3.5.4.-
   H2O + H+ + N-Cyclopropylammeline <-> NH3 + N-Cyclopropylammelide  (cytosol)
   Genes: 47715_._208_._peg_._2088

3. rxn04781 (rxn04781_c), EC 3.5.4.-
   H2O + H+ + N-Cyclopropylammelide <-> Cyanuric acid + Cyclopropylamine  (cytosol)
   Genes: 47715_._208_._peg_._2088

4. biuret amidohydrolase (rxn03849_c), EC 3.5.1.84
   H2O + Biuret <-> NH3 + Allophanate  (cytosol)
   Genes: 47715_._208_._peg_._1207

Genes: 47715_._208_._peg_._2088, 47715_._208_._peg_._1207